Sphingolipid metabolism in Lactiplantibacillus plantarum
Subsystem of Lactobacillus plantarum strain Nizo3892 (Tjmoutinho/Lactobacillus), a genome-scale metabolic model of Lactiplantibacillus plantarum. It holds 5 reactions and 4 genes.
The model file names no subsystems; reactions are grouped by the subsystem or pathway that their identifiers have in BiGG, VMH, KEGG or MetaCyc, so a group may be only a fragment of its pathway.

- H2O + LacCer <=> Galactose + Glucocerebroside in the cytosol. beta-D-Galactosyl-1,4-beta-D-glucosylceramide galactohydrolase (EC 3.2.1.23), encoded by 1590_._225_._peg_._2852.
- H2O + LacCer <=> beta D-Galactose + Glucocerebroside in the cytosol. beta-D-Galactosyl-1,4-beta-D-glucosylceramide galactohydrolase (EC 3.2.1.23), encoded by 1590_._225_._peg_._2852.
- H2O + Sphingomyelin <=> H+ + Ceramide + Phosphocholine in the cytosol. Sphingomyelin cholinephosphohydrolase (EC 3.1.4.12), encoded by 1590_._225_._peg_._2790.
- Neu5Ac + Cerebroside <=> H2O + GM4 in the cytosol. Acylneuraminyl hydrolase (EC 3.2.1.18), encoded by 1590_._225_._peg_._1053.
- CDPcholine + Sphingoid <=> CMP + H+ + Sphingosyl-phosphocholine in the cytosol. CDPcholine:sphingosine cholinephosphotransferase (EC 2.7.8.10), encoded by 1590_._225_._peg_._486.

Genes: 1590_._225_._peg_._2852, 1590_._225_._peg_._2790, 1590_._225_._peg_._1053, 1590_._225_._peg_._486